Transport in Francisella tularensis subsp. tularensis
Subsystem of 119856.8 (emmamglass/Bacterial_Pathogens_GENRE_Database), a genome-scale metabolic model of Francisella tularensis subsp. tularensis. It holds 32 reactions.
The model file names no subsystems; reactions are grouped by the subsystem or pathway that their identifiers have in BiGG, VMH, KEGG or MetaCyc, so a group may be only a fragment of its pathway.

reaction | equation | compartment | EC | gene rule | PMID
rxn13096_c: Mitochondrial thiamine pyrophosphate carrier 1 | TPP [extracellular] <=> TPP [cytosol] | several | - | - | -
rxn13746_c: Sulfite Reductase (methylmenaquinone) | 3 methymenaquinol 7 [extracellular] + Sulfite [extracellular] <=> 3 methylmenaquinone 7 [cytosol] + 3 H2O [cytosol] + H2S [cytosol] | several | - | - | -
rxn13679_c: Co(III) Reductase: S. oneidensis | 2 Co3+ [extracellular] + methymenaquinol 7 [extracellular] <=> 2 H+ [cytosol] + 2 Co2+ [cytosol] + methylmenaquinone 7 [cytosol] | several | - | - | -
rxn08240_c: cobalt (Co+2) transport out via proton antiport (periplasm) | H+ [extracellular] + Co2+ [extracellular] <=> H+ [cytosol] + Co2+ [cytosol] | several | - | - | -
rxn08921_c: magnesium (Mg+2) transport in/out via proton antiport (periplasm) | 2 H+ [extracellular] + Mg [extracellular] <=> 2 H+ [cytosol] + Mg [cytosol] | several | - | - | -
rxn31584_c: Light_rxn_1 | 2 NADPH [cytosol] + O2 [cytosol] + 14 H+ [cytosol] => 2 H2O [extracellular] + 2 NADP [cytosol] + 12 H+ [extracellular] | several | - | - | -
rxn05514_c: calcium transport in/out via proton antiporter | Ca2+ [extracellular] + H+ [extracellular] <=> Ca2+ [cytosol] + H+ [cytosol] | several | 2.A.19.-.- | - | -
rxn13121_c: Transport of dethiobiotin, mitochondrial | Dethiobiotin [extracellular] <=> Dethiobiotin [cytosol] | several | - | - | -
rxn08946_c: manganese (Mn+2) transport out via proton antiport (periplasm) | Mn2+ [extracellular] + H+ [extracellular] <=> Mn2+ [cytosol] + H+ [cytosol] | several | - | - | -
rxn34197_c: Adp/Atp Transporter, Glyxoxysome | 3 H+ [extracellular] <=> ATP [cytosol] + ADP [cytosol] + 3 H+ [cytosol] | several | - | - | -
rxn05206_c: Potassium uptake | K+ [extracellular] <=> K+ [cytosol] | several | 1.A.1.-.- | - | -
rxn08169_c: Aspartate transport via proton symport (2 H) (periplasm) | L-Aspartate [extracellular] + 2 H+ [extracellular] <=> L-Aspartate [cytosol] + 2 H+ [cytosol] | several | - | - | -
rxn05508_c: Trans-Rxnbwi-115637.Ce.Maizeexp.Asn_Asn | H+ [extracellular] + L-Asparagine [extracellular] <=> H+ [cytosol] + L-Asparagine [cytosol] | several | - | - | -
rxn47859_c: Cotransport of L-alanine and H+ | 2 L-Alanine [extracellular] + 2 H+ [extracellular] <=> 2 L-Alanine [cytosol] + 2 H+ [cytosol] | several | - | - | -
rxn09306_c: L-threonine  via sodium symport (periplasm) | L-Threonine [extracellular] + Na+ [extracellular] <=> L-Threonine [cytosol] + Na+ [cytosol] | several | - | - | -
rxn05305_c: L-Lysine Transport Out Via Proton Antiport Reversible | L-Lysine [extracellular] + H+ [extracellular] <=> L-Lysine [cytosol] + H+ [cytosol] | several | - | - | -
rxn42988_c: Cotransport of L-serine and H+ | 2 L-Serine [extracellular] + 2 H+ [extracellular] <=> 2 L-Serine [cytosol] + 2 H+ [cytosol] | several | - | - | -
rxn32502_c: - | L-Glutamate [extracellular] + L-Proline [extracellular] <=> L-Glutamate [cytosol] + L-Proline [cytosol] | several | - | - | -
rxn27379_c: sodium independent glutamine/arginine exchange | L-Arginine [extracellular] + L-Glutamine [extracellular] <=> L-Arginine [cytosol] + L-Glutamine [cytosol] | several | - | - | -
rxn40745_c: Cotransport of L-phenylalanine and H+ | 2 L-Phenylalanine [extracellular] + 2 H+ [extracellular] <=> 2 L-Phenylalanine [cytosol] + 2 H+ [cytosol] | several | - | - | -
rxn46214_c: Cotransport of L-leucine and H+ | 2 H+ [extracellular] + 2 L-Leucine [extracellular] <=> 2 H+ [cytosol] + 2 L-Leucine [cytosol] | several | - | - | -
rxn05301_c: Trans-Rxnbwi-115637.Ce.Maizeexp.Tyr_Tyr | L-Tyrosine [extracellular] + H+ [extracellular] <=> H+ [cytosol] + L-Tyrosine [cytosol] | several | 2.A.3.1.- | - | -
rxn42058_c: Cotransport of L-glycine and H+ | 2 Glycine [extracellular] + 2 H+ [extracellular] <=> 2 Glycine [cytosol] + 2 H+ [cytosol] | several | - | - | -
rxn47471_c: Cotransport of L-methionine and H+ | 2 L-Methionine [extracellular] + 2 H+ [extracellular] <=> 2 L-Methionine [cytosol] + 2 H+ [cytosol] | several | - | - | -
rxn44825_c: Cotransport of L-histidine and H+ | 2 H+ [extracellular] + 2 L-Histidine [extracellular] <=> 2 H+ [cytosol] + 2 L-Histidine [cytosol] | several | - | - | -
rxn34424_c: Ferric Iron Updtake (Oxidizing), Plasma Membrane | O2 [extracellular] + 4 H+ [extracellular] + 4 Fe2+ [extracellular] <=> 2 H2O [cytosol] + 4 fe3 [cytosol] | several | - | - | -
rxn05663_c: Trans-Rxnbwi-115637.Ce.Maizeexp.Trp_Trp | L-Tryptophan [extracellular] + H+ [extracellular] <=> L-Tryptophan [cytosol] + H+ [cytosol] | several | 2.A.3.1.- | - | -
rxn08233_c: Chloride/Proton Antiport | 2 Cl- [extracellular] + H+ [extracellular] <=> H+ [cytosol] + 2 Cl- [cytosol] | several | - | - | -
rxn05241_c: L-Isoleucine Transport In Via Sodium Symport | L-Isoleucine [extracellular] + Na+ [extracellular] <=> L-Isoleucine [cytosol] + Na+ [cytosol] | several | - | - | -
rxn05242_c: L-Valine Transport In Via Sodium Symport | L-Valine [extracellular] + Na+ [extracellular] <=> L-Valine [cytosol] + Na+ [cytosol] | several | - | - | -
rxn05468_c: Trans-Rxnavi-26568.Ce | O2 [extracellular] <=> O2 [cytosol] | several | - | - | -
rxn47074_c: Cotransport of L-cysteine and H+ | 2 H+ [extracellular] + 2 L-Cysteine [extracellular] <=> 2 H+ [cytosol] + 2 L-Cysteine [cytosol] | several | - | - | -